Purine metabolism in Pseudomonas sp. UW4
Subsystem of Path2Models BMID000000142352, a genome-scale metabolic model of Pseudomonas sp. UW4. It holds 84 reactions and 70 genes.
The model assigns no subsystems; reactions are grouped by the KEGG pathway of their KEGG reaction, so a group may be only a fragment of its pathway. Arrows are two-way because the pipeline did not curate directions.

1. ATP:pyruvate 2-O-phosphotransferase, EC 2.7.1.40
   pyruvate + ATP ⇌ H(+) + ADP + phosphoenolpyruvate  (intracellular)
   Genes: PputUW4_03823 or PputUW4_04336 or PputUW4_00935 or PputUW4_03653

2. GTP:pyruvate 2-O-phosphotransferase, EC 2.7.1.40
   H(+) + pyruvate + GTP ⇌ H(+) + GDP(2-) + phosphoenolpyruvate  (intracellular)
   Genes: PputUW4_03823 or PputUW4_04336 or PputUW4_00935

3. 2'-Deoxyguanosine 5'-diphosphate:oxidized-thioredoxin 2'-oxidoreductase, EC 1.17.4.1
   thioredoxin + GDP(2-) ⇌ thioredoxin disulfide + H2O + dGDP  (intracellular)
   Genes: PputUW4_04133 or PputUW4_04186

4. ATP:dGMP phosphotransferase, EC 2.7.4.12, 2.7.4.8
   dGDP + ADP ⇌ ATP + dGMP(2-)  (intracellular)
   Genes: PputUW4_05334

5. 2'-Deoxyguanosine 5'-monophosphate phosphohydrolase, EC 3.1.3.2, 3.1.3.31, 3.1.3.5, 3.1.3.6, 3.6.1.11
   H2O + dGMP(2-) ⇌ 2'-deoxyguanosine + phosphate  (intracellular)
   Genes: PputUW4_01116 or PputUW4_01419 or PputUW4_01671

6. dGTP triphosphohydrolase, EC 3.1.5.1
   H2O + dGTP(3-) ⇌ H(+) + triphosphate(4-) + 2'-deoxyguanosine  (intracellular)
   Genes: PputUW4_01452

7. ATP:deoxyguanosine 5'-phosphotransferase, EC 2.7.1.113, 2.7.1.74
   H(+) + dGMP(2-) + ADP ⇌ ATP + 2'-deoxyguanosine  (intracellular)
   Genes: PputUW4_01116 or PputUW4_01419 or PputUW4_01671

8. 2'-Deoxyguanosine 5'-triphosphate diphosphohydrolase, EC 3.5.4.25, 3.6.1.-, 3.6.1.19, 3.6.1.23, 3.6.1.55, 3.6.1.56
   H2O + dGTP(3-) ⇌ H(+) + diphosphate(3-) + dGMP(2-)  (intracellular)
   Genes: PputUW4_05123

9. 5-phosphoribosylamine:diphosphate phospho-alpha-D-ribosyltransferase (glutamate-amidating), EC 2.4.2.14
   H2O + L-glutamine zwitterion + 5-phosphoribosyl diphosphate ⇌ diphosphate(3-) + 5-phosphonato-D-ribosylaminium(1-) + L-glutamate  (intracellular)
   Genes: PputUW4_03437

10. Xanthosine-5'-phosphate:L-glutamine amido-ligase (AMP-forming), EC 6.3.4.1, 6.3.5.2
   H2O + 5'-xanthylate(2-) + ATP + L-glutamine zwitterion ⇌ 2 H(+) + diphosphate(3-) + GMP(3-) + AMP + L-glutamate  (intracellular)
   Genes: PputUW4_00980

11. 5'-Phosphoribosylformylglycinamide:L-glutamine amido-ligase (ADP-forming), EC 6.3.5.3
   H2O + ATP + L-glutamine zwitterion + N(2)-formyl-N(1)-(5-phospho-D-ribosyl)glycinamide(2-) ⇌ H(+) + 2-(Formamido)-N1-(5-prime-phosphoribosyl)acetamidine + ADP + L-glutamate + phosphate  (intracellular)
   Genes: PputUW4_00963

12. 2-(Formamido)-N1-(5-phosphoribosyl)acetamidine cyclo-ligase (ADP-forming), EC 6.3.3.1
   H(+) + ATP + 2-(Formamido)-N1-(5-prime-phosphoribosyl)acetamidine ⇌ H(+) + 5-amino-1-(5-phosphonato-D-ribosyl)imidazol-3-ium + ADP + phosphate  (intracellular)
   Genes: PputUW4_03784

13. 5-amino-1-(5-phospho-D-ribosyl)imidazole:carbon-dioxide ligase (ADP-forming), EC 6.3.4.18
   2 H(+) + 5-carboxylatoamino-1-(5-O-phosphonato-D-ribosyl)imidazole(3-) + ADP + phosphate ⇌ ATP + 5-amino-1-(5-phosphonato-D-ribosyl)imidazol-3-ium + bicarbonate  (intracellular)
   Genes: PputUW4_05370

14. Xanthosine-5'-phosphate:ammonia ligase (AMP-forming), EC 6.3.4.1, 6.3.5.2
   2 H(+) + diphosphate(3-) + GMP(3-) + AMP ⇌ NH4(+) + 5'-xanthylate(2-) + ATP  (intracellular)
   Genes: PputUW4_00980

15. Deoxyadenosine aminohydrolase, EC 3.5.4.17, 3.5.4.4
   H(+) + H2O + 2'-deoxyadenosine ⇌ NH4(+) + 2'-deoxyinosine  (intracellular)
   Genes: PputUW4_00587

16. Adenosine aminohydrolase, EC 3.5.4.4
   H(+) + H2O + adenosine ⇌ NH4(+) + inosine  (intracellular)
   Genes: PputUW4_00587

17. Inosine 5'-monophosphate phosphohydrolase, EC 3.1.3.1, 3.1.3.31, 3.1.3.5
   inosine + phosphate ⇌ IMP(2-) + H2O  (intracellular)
   Genes: PputUW4_01116 or PputUW4_01419 or PputUW4_01671

18. IMP:L-aspartate ligase (GDP-forming), EC 6.3.4.4
   H(+) + IMP(2-) + L-aspartate(1-) + GTP ⇌ 2 H(+) + GDP(2-) + N(6)-(1,2-dicarboxylatoethyl)-AMP(4-) + phosphate  (intracellular)
   Genes: PputUW4_00457

19. N6-(1,2-dicarboxyethyl)AMP AMP-lyase (fumarate-forming), EC 4.3.2.2
   AMP + fumarate(2-) ⇌ N(6)-(1,2-dicarboxylatoethyl)-AMP(4-)  (intracellular)
   Genes: PputUW4_01817

20. ATP:GMP phosphotransferase, EC 2.7.4.8
   H(+) + GMP(3-) + ATP ⇌ GDP(2-) + ADP  (intracellular)
   Genes: PputUW4_05334

21. polyribonucleotide:phosphate guanylyltransferase, EC 2.7.7.8
   A 3'-phosphopolynucleotide + phosphate ⇌ GDP(2-) + A 3'-phosphopolynucleotide  (intracellular)
   Genes: PputUW4_00710

22. polyribonucleotide:phosphate adenylyltransferase, EC 2.7.7.8
   A 3'-phosphopolynucleotide + phosphate ⇌ A 3'-phosphopolynucleotide + ADP  (intracellular)
   Genes: PputUW4_00710

23. ATP:polynucleotide adenylyltransferase, EC 2.7.7.19, 2.7.7.48, 2.7.7.6
   ATP + A 3'-phosphopolynucleotide ⇌ diphosphate(3-) + A 3'-phosphopolynucleotide  (intracellular)
   Genes: PputUW4_04859 or PputUW4_04890 or PputUW4_04891 or PputUW4_05335

24. GTP:RNA guanylyltransferase (DNA-directed), EC 2.7.7.48, 2.7.7.6
   A 3'-phosphopolynucleotide + GTP ⇌ diphosphate(3-) + A 3'-phosphopolynucleotide  (intracellular)
   Genes: PputUW4_04859 or PputUW4_04890 or PputUW4_04891 or PputUW4_05335

25. ATP diphosphate-lyase (cyclizing; 3',5'-cyclic-AMP-forming), EC 4.6.1.1
   ATP ⇌ diphosphate(3-) + 3',5'-cyclic AMP(1-)  (intracellular)
   Genes: PputUW4_05281

26. Deoxyadenosine 5'-triphosphate:DNA deoxynucleotidyltransferase (DNA-directed), EC 2.7.7.7
   diphosphate(3-) + DNA ⇌ dATP + DNA  (intracellular)
   Genes: PputUW4_00002 or PputUW4_00070 or PputUW4_00952 or PputUW4_01103 or PputUW4_02878 or PputUW4_03578 or PputUW4_04027 or PputUW4_04737 or PputUW4_04772 or PputUW4_04993

27. ATP:dADP phosphotransferase, EC 2.7.4.6
   ATP + dADP ⇌ dATP + ADP  (intracellular)
   Genes: PputUW4_00935 or PputUW4_03823 or PputUW4_04336

28. dATP:pyruvate 2-O-phosphotransferase, EC 2.7.1.40
   pyruvate + dATP ⇌ H(+) + dADP + phosphoenolpyruvate  (intracellular)
   Genes: PputUW4_03823 or PputUW4_04336 or PputUW4_00935

29. 2'-Deoxyadenosine 5'-diphosphate:oxidized-thioredoxin 2'-oxidoreductase, EC 1.17.4.1
   thioredoxin + ADP ⇌ thioredoxin disulfide + H2O + dADP  (intracellular)
   Genes: PputUW4_04133 or PputUW4_04186

30. ATP:dAMP phosphotransferase, EC 2.7.4.11, 2.7.4.3
   dADP + ADP ⇌ ATP + dAMP  (intracellular)
   Genes: PputUW4_01058

31. 2'-Deoxyadenosine 5'-monophosphate phosphohydrolase, EC 3.1.3.5
   H2O + dAMP ⇌ 2'-deoxyadenosine + phosphate  (intracellular)
   Genes: PputUW4_01116 or PputUW4_01419 or PputUW4_01671

32. ATP:deoxyadenosine 5'-phosphotransferase, EC 2.7.1.74, 2.7.1.76
   H(+) + dAMP + ADP ⇌ ATP + 2'-deoxyadenosine  (intracellular)
   Genes: PputUW4_01116 or PputUW4_01419 or PputUW4_01671

33. dGTP:pyruvate 2-O-phosphotransferase, EC 2.7.1.40
   pyruvate + dGTP(3-) ⇌ H(+) + dGDP + phosphoenolpyruvate  (intracellular)
   Genes: PputUW4_03823 or PputUW4_04336 or PputUW4_00935

34. ATP:dGDP phosphotransferase, EC 2.7.4.6
   H(+) + ATP + dGDP ⇌ dGTP(3-) + ADP  (intracellular)
   Genes: PputUW4_00935 or PputUW4_03823 or PputUW4_04336

35. Deoxyguanosine 5'-triphosphate:DNA deoxynucleotidyltransferase (DNA-directed), EC 2.7.7.7
   diphosphate(3-) + DNA ⇌ dGTP(3-) + DNA  (intracellular)
   Genes: PputUW4_00002 or PputUW4_00070 or PputUW4_00952 or PputUW4_01103 or PputUW4_02878 or PputUW4_03578 or PputUW4_04027 or PputUW4_04737 or PputUW4_04772 or PputUW4_04993

36. AMP:diphosphate phospho-D-ribosyltransferase, EC 2.4.2.7, 2.4.2.8
   adenine + 5-phosphoribosyl diphosphate ⇌ diphosphate(3-) + AMP  (intracellular)
   Genes: PputUW4_03573

37. IMP:diphosphate phospho-D-ribosyltransferase, EC 2.4.2.8
   hypoxanthine + 5-phosphoribosyl diphosphate ⇌ diphosphate(3-) + IMP(2-)  (intracellular)
   Genes: PputUW4_04562

38. IMP:NAD+ oxidoreductase, EC 1.1.1.205
   H(+) + NADH(2-) + 5'-xanthylate(2-) ⇌ IMP(2-) + H2O + NAD(+)  (intracellular)
   Genes: PputUW4_00979

39. Inosine 5'-triphosphate pyrophosphohydrolase, EC 3.6.1.-, 3.6.1.19, 3.6.1.8
   H2O + ITP(3-) ⇌ H(+) + diphosphate(3-) + IMP(2-)  (intracellular)
   Genes: PputUW4_04104 or PputUW4_05123

40. IMP 1,2-hydrolase (decyclizing), EC 2.1.2.3, 3.5.4.10
   IMP(2-) + H2O ⇌ 5-formamido-1-(5-phospho-D-ribosyl)imidazole-4-carboxamide(2-)  (intracellular)
   Genes: PputUW4_00547

41. 10-Formyltetrahydrofolate:5'-phosphoribosyl-5-amino-4-imidazolecarboxamide formyltransferase, EC 2.1.2.3
   10-formyltetrahydrofolate(2-) + 5-amino-1-(5-phospho-D-ribosyl)imidazole-4-carboxamide(2-) ⇌ 5-formamido-1-(5-phospho-D-ribosyl)imidazole-4-carboxamide(2-) + (6S)-5,6,7,8-tetrahydrofolate  (intracellular)
   Genes: PputUW4_00547 or PputUW4_00977 or PputUW4_03785

42. 5-formaminoimidazole-4-carboxamide-1-beta-D-ribofuranosyl 5'-monophosphate synthetase, EC 6.3.4.-
   ATP + 5-amino-1-(5-phospho-D-ribosyl)imidazole-4-carboxamide(2-) + formate ⇌ 5-formamido-1-(5-phospho-D-ribosyl)imidazole-4-carboxamide(2-) + ADP + phosphate  (intracellular)
   Genes: PputUW4_00547

43. 10-Formyltetrahydrofolate:5'-phosphoribosylglycinamide formyltransferase, EC 2.1.2.2
   H(+) + N(2)-formyl-N(1)-(5-phospho-D-ribosyl)glycinamide(2-) + (6S)-5,6,7,8-tetrahydrofolate ⇌ 10-formyltetrahydrofolate(2-) + N(1)-(5-phospho-D-ribosyl)glycinamide(1-)  (intracellular)
   Genes: PputUW4_00977 or PputUW4_03785 or PputUW4_00547

44. 5-Phospho-D-ribosylamine:glycine ligase (ADP-forming), EC 6.3.4.13
   H(+) + N(1)-(5-phospho-D-ribosyl)glycinamide(1-) + ADP + phosphate ⇌ glycine + ATP + 5-phosphonato-D-ribosylaminium(1-)  (intracellular)
   Genes: PputUW4_00546

45. 5'-Inosinate phosphoribohydrolase, EC 3.2.2.12
   hypoxanthine + D-ribose 5-phosphate ⇌ IMP(2-) + H2O  (intracellular)
   Genes: PputUW4_04562

46. XMP:pyrophosphate phosphoribosyltransferase, EC 2.4.2.22, 2.4.2.8
   9H-xanthine + 5-phosphoribosyl diphosphate ⇌ diphosphate(3-) + 5'-xanthylate(2-)  (intracellular)
   Genes: PputUW4_04562 or PputUW4_05304

47. GMP:diphosphate 5-phospho-alpha-D-ribosyltransferase, EC 2.4.2.22, 2.4.2.7, 2.4.2.8
   guanine + 5-phosphoribosyl diphosphate ⇌ diphosphate(3-) + GMP(3-)  (intracellular)
   Genes: PputUW4_04562 or PputUW4_05304 or PputUW4_03573

48. Guanosine 5'-monophosphate phosphohydrolase, EC 3.1.3.1, 3.1.3.2, 3.1.3.25, 3.1.3.31, 3.1.3.5, 3.1.3.6, 3.6.1.11
   guanosine + phosphate ⇌ GMP(3-) + H2O  (intracellular)
   Genes: PputUW4_01116 or PputUW4_01419 or PputUW4_01671

49. GTP diphosphohydrolase (diphosphate-forming), EC 3.5.4.25, 3.6.1.19, 3.6.1.55, 3.6.1.8, 3.6.1.9
   H2O + GTP ⇌ H(+) + diphosphate(3-) + GMP(3-)  (intracellular)
   Genes: PputUW4_04104 or PputUW4_05123

50. ATP:sulfate adenylyltransferase, EC 2.7.7.4
   H(+) + ATP + sulfate ⇌ diphosphate(3-) + adenosine 5'-phosphosulfate  (intracellular)
   Genes: PputUW4_00795 or PputUW4_00796

51. ATP:adenylylsulfate 3'-phosphotransferase, EC 2.7.1.25
   H(+) + 3'-phosphoadenosine-5'-phosphosulfate + ADP ⇌ adenosine 5'-phosphosulfate + ATP  (intracellular)
   Genes: PputUW4_00796 or PputUW4_00228

52. XTP pyrophosphohydrolase, EC 3.6.1.-, 3.6.1.19
   H(+) + diphosphate(3-) + 5'-xanthylate(2-) ⇌ XTP(3-) + H2O  (intracellular)
   Genes: PputUW4_05123

53. ATP diphosphohydrolase (diphosphate-forming), EC 3.6.1.8, 6.5.1.1, 6.5.1.3
   H2O + ATP ⇌ H(+) + diphosphate(3-) + AMP  (intracellular)
   Genes: PputUW4_04104

54. 2'-Deoxyinosine-5'-triphosphate pyrophosphohydrolase, EC 3.6.1.-, 3.6.1.19
   dITP + H2O ⇌ H(+) + diphosphate(3-) + dIMP  (intracellular)
   Genes: PputUW4_05123

55. GTP diphosphate-lyase (cyclizing; 3',5'-cyclic-GMP-forming), EC 4.6.1.1, 4.6.1.2
   diphosphate(3-) + 3',5'-cyclic GMP(1-) ⇌ GTP  (intracellular)
   Genes: PputUW4_05281

56. 1-(5'-Phosphoribosyl)-5-amino-4-imidazolecarboxamide:pyrophosphate phosphoribosyltransferase, EC 2.4.2.7
   5-phosphoribosyl diphosphate + 5-amino-4-imidazolecarboxyamide ⇌ diphosphate(3-) + 5-amino-1-(5-phospho-D-ribosyl)imidazole-4-carboxamide(2-)  (intracellular)
   Genes: PputUW4_03573

57. 1-(5'-Phosphoribosyl)-5-amino-4-(N-succinocarboxamide)-imidazole AMP-lyase, EC 4.3.2.2
   (2S)-2-[5-amino-1-(5-O-phosphonato-beta-D-ribosyl)imidazole-4-carboxamido]succinate ⇌ 5-amino-1-(5-phospho-D-ribosyl)imidazole-4-carboxamide(2-) + fumarate(2-)  (intracellular)
   Genes: PputUW4_01817

58. Xanthosine 5'-phosphate phosphohydrolase, EC 3.1.3.5
   H2O + 5'-xanthylate(2-) ⇌ xanthosine + phosphate  (intracellular)
   Genes: PputUW4_01116 or PputUW4_01419 or PputUW4_01671

59. hypoxanthine:NAD+ oxidoreductase, EC 1.1.1.204, 1.17.1.4
   H2O + hypoxanthine + NAD(+) ⇌ H(+) + NADH(2-) + 9H-xanthine  (intracellular)
   Genes: PputUW4_03599 or PputUW4_03600

60. xanthine:NAD+ oxidoreductase, EC 1.1.1.204, 1.17.1.4
   H(+) + NADH(2-) + 7,9-dihydro-1H-purine-2,6,8(3H)-trione ⇌ 9H-xanthine + H2O + NAD(+)  (intracellular)
   Genes: PputUW4_03599 or PputUW4_03600

61. Hypoxanthine:oxygen oxidoreductase, EC 1.17.1.4, 1.17.3.2, 1.2.3.11
   H2O + hypoxanthine + dioxygen ⇌ 9H-xanthine + hydrogen peroxide  (intracellular)
   Genes: PputUW4_03599 or PputUW4_03600

62. Xanthine:oxygen oxidoreductase, EC 1.17.3.2
   hydrogen peroxide + 7,9-dihydro-1H-purine-2,6,8(3H)-trione ⇌ 9H-xanthine + H2O + dioxygen  (intracellular)
   Genes: PputUW4_03599 or PputUW4_03600

63. ATP:GDP phosphotransferase, EC 2.7.4.6, 2.7.4.8
   H(+) + GTP + ADP ⇌ ATP + GDP(2-)  (intracellular)
   Genes: PputUW4_00935 or PputUW4_03823 or PputUW4_04336

64. Urea amidohydrolase, EC 3.5.1.5
   2 H(+) + urea + H2O ⇌ CO(2) + 2 NH4(+)  (intracellular)
   Genes: PputUW4_00512 or PputUW4_00513 or PputUW4_00516

65. (S)-ureidoglycolate amidohydrolase (decarboxylating), EC 3.5.3.19
   2 H(+) + H2O + (-)-ureidoglycolate ⇌ CO(2) + 2 NH4(+) + glyoxylate  (intracellular)
   Genes: PputUW4_03718

66. ATP:carbamate phosphotransferase, EC 2.7.2.2
   2 H(+) + carbamoyl phosphate(2-) + ADP ⇌ CO(2) + NH4(+) + ATP  (intracellular)
   Genes: PputUW4_04277

67. ATP:D-ribose-5-phosphate diphosphotransferase, EC 2.7.6.1
   H(+) + AMP + 5-phosphoribosyl diphosphate ⇌ ATP + D-ribose 5-phosphate  (intracellular)
   Genes: PputUW4_04582

68. D-Ribose 1,5-phosphomutase, EC 5.4.2.2, 5.4.2.7
   alpha-D-ribose 1-phosphate(2-) ⇌ D-ribose 5-phosphate  (intracellular)
   Genes: PputUW4_02541 or PputUW4_05326

69. AMP phosphoribohydrolase, EC 3.2.2.4
   adenine + D-ribose 5-phosphate ⇌ AMP + H2O  (intracellular)
   Genes: PputUW4_04755

70. ADP-ribose ribophosphohydrolase, EC 3.6.1.-, 3.6.1.13, 3.6.1.21, 3.6.1.53
   H2O + ADP-D-ribose ⇌ 2 H(+) + AMP + D-ribose 5-phosphate  (intracellular)
   Genes: PputUW4_00424 or PputUW4_00227 or PputUW4_01664

71. 1-(5-Phosphoribosyl)-5-amino-4-carboxyimidazole:L-aspartate ligase (ADP-forming), EC 6.3.2.6
   H(+) + (2S)-2-[5-amino-1-(5-O-phosphonato-beta-D-ribosyl)imidazole-4-carboxamido]succinate + ADP + phosphate ⇌ ATP + L-aspartate(1-) + 5-amino-1-(5-phosphonato-D-ribosyl)imidazole-4-carboxylate  (intracellular)
   Genes: PputUW4_01290

72. 5-carboxyamino-1-(5-phospho-D-ribosyl)imidazole carboxymutase, EC 5.4.99.18
   5-amino-1-(5-phosphonato-D-ribosyl)imidazole-4-carboxylate ⇌ 5-carboxylatoamino-1-(5-O-phosphonato-D-ribosyl)imidazole(3-)  (intracellular)
   Genes: PputUW4_05371

73. ATP:ADP phosphatransferase, EC 2.4.2.12, 2.7.4.6, 3.6.4.10
   ATP + ADP ⇌ ATP + ADP  (intracellular)
   Genes: PputUW4_00935 or PputUW4_03823 or PputUW4_04336

74. ATP:AMP phosphotransferase, EC 2.7.4.3
   AMP + ATP ⇌ 2 ADP  (intracellular)
   Genes: PputUW4_01058

75. ATP:IDP phosphotransferase, EC 2.7.4.6
   H(+) + ATP + IDP ⇌ ITP(3-) + ADP  (intracellular)
   Genes: PputUW4_00935

76. Allantoate amidinohydrolase, EC 3.5.3.4
   H2O + allantoate ⇌ urea + (-)-ureidoglycolate  (intracellular)
   Genes: PputUW4_03717

77. 5-hydroxyisourate amidohydrolase, EC 3.5.2.17
   H(+) + 5-hydroxy-2-oxo-4-ureido-2,5-dihydro-1H-imidazole-5-carboxylate ⇌ 5-hydroxyisouric acid + H2O  (intracellular)
   Genes: PputUW4_03714

78. guanosine 3'-diphosphate 5'-triphosphate 5'-phosphohydrolase, EC 3.6.1.11, 3.6.1.40
   2 H(+) + guanosine 3',5'-bis(diphosphate) + phosphate ⇌ H(+) + guanosine 3'-diphosphate 5'-triphosphate + H2O  (intracellular)
   Genes: PputUW4_05256

79. ATP:GTP 3'-diphosphotransferase, EC 2.7.6.5
   H(+) + AMP + guanosine 3'-diphosphate 5'-triphosphate ⇌ ATP + GTP  (intracellular)
   Genes: PputUW4_04105

80. P1,P4-bis(5'-adenosyl)-tetraphosphate nucleotidebisphosphohydrolase, EC 3.6.1.41
   2 H(+) + 2 ADP ⇌ P(1),P(4)-bis(5'-adenosyl) tetraphosphate(4-) + H2O  (intracellular)
   Genes: PputUW4_04940

81. ATP phosphohydrolase, EC 3.6.3.6
   H2O + ATP ⇌ H(+) + ADP + phosphate  (intracellular)
   Genes: PputUW4_04104

82. ATP:dIDP phosphotransferase, EC 2.7.4.6
   dIDP + ATP ⇌ dITP + ADP  (intracellular)
   Genes: PputUW4_00935

83. ATP:adenosine 5'-phosphotransferase, EC 2.7.1.20, 2.7.1.74
   H(+) + AMP + ADP ⇌ adenosine + ATP  (intracellular)
   Genes: PputUW4_01116 or PputUW4_01419 or PputUW4_01671

84. Adenosine 5'-monophosphate phosphohydrolase, EC 3.1.3.1, 3.1.3.2, 3.1.3.31, 3.1.3.5, 3.1.3.6, 3.6.1.11, 3.6.1.5, 3.6.1.9
   adenosine + phosphate ⇌ AMP + H2O  (intracellular)
   Genes: PputUW4_01116 or PputUW4_01419 or PputUW4_01671

Genes: PputUW4_03823, PputUW4_04336, PputUW4_00935, PputUW4_03653, PputUW4_04582, PputUW4_02541, PputUW4_05326, PputUW4_04133, PputUW4_04186, PputUW4_03437, PputUW4_00546, PputUW4_00977, PputUW4_03785, PputUW4_00547, PputUW4_03784, PputUW4_01817, PputUW4_01290, PputUW4_00710, PputUW4_05281, PputUW4_04859, PputUW4_04890, PputUW4_04891, PputUW4_05335, PputUW4_00002, PputUW4_00070, PputUW4_00952, PputUW4_01103, PputUW4_02878, PputUW4_03578, PputUW4_04027, PputUW4_04737, PputUW4_04772, PputUW4_04993, PputUW4_01058, PputUW4_00457, PputUW4_01116, PputUW4_01419, PputUW4_01671, PputUW4_03573, PputUW4_00587, PputUW4_04755, PputUW4_00979, PputUW4_00980, PputUW4_04562, PputUW4_05304, PputUW4_05334, PputUW4_03717, PputUW4_00512, PputUW4_00513, PputUW4_00516, PputUW4_03718, PputUW4_03714, PputUW4_05256, PputUW4_04105, PputUW4_04940, PputUW4_00795, PputUW4_00796, PputUW4_00228, PputUW4_03599, PputUW4_03600, PputUW4_00963, PputUW4_04104, PputUW4_05123, PputUW4_01452, PputUW4_00424, PputUW4_00227, PputUW4_01664, PputUW4_04277, PputUW4_05370, PputUW4_05371